BiGGr 562_46723: Transport, Inner Membrane (part 3 of 3)
Organism: Escherichia coli (genome 562.46723)
365 reactions and 279 genes.
The model file names no subsystems; reactions are grouped by the subsystem or pathway that their identifiers have in BiGG, VMH, KEGG or MetaCyc, so a group may be only a fragment of its pathway.

- alpha-D-glucosamine 6-phosphate(1-) [periplasm] + 2 phosphate [cytosol] -> alpha-D-glucosamine 6-phosphate(1-) [cytosol] + 2 phosphate [periplasm]. D-Glucosamine 6-phosphate transport via phosphate antiport (periplasm), encoded by LKOMKNJG_00077.
- Phosphatidylethanolamine (ditetradec-7-enoyl, n-C14:1) [cytosol] + ATP(4-) [cytosol] + H2O [cytosol] -> Phosphatidylethanolamine (ditetradec-7-enoyl, n-C14:1) [periplasm] + ADP(3-) [cytosol] + hydron [cytosol] + phosphate [cytosol]. Phosphatidylethanolamine transport via ABC system (n-C14:1, periplasm), encoded by LKOMKNJG_03577.
- ATP(4-) [cytosol] + H2O [cytosol] + 1,2-dihexadecanoyl-sn-glycero-3-phosphoethanolamine zwitterion [cytosol] -> ADP(3-) [cytosol] + hydron [cytosol] + 1,2-dihexadecanoyl-sn-glycero-3-phosphoethanolamine zwitterion [periplasm] + phosphate [cytosol]. phosphatidylethanolamine transport via ABC system (n-C16:0, periplasm), encoded by LKOMKNJG_03577.
- Phosphatidylethanolamine (dihexadec-9enoyl, n-C16:1) [cytosol] + ATP(4-) [cytosol] + H2O [cytosol] -> Phosphatidylethanolamine (dihexadec-9enoyl, n-C16:1) [periplasm] + ADP(3-) [cytosol] + hydron [cytosol] + phosphate [cytosol]. Phosphatidylethanolamine transport via ABC system (n-C16:1, periplasm), encoded by LKOMKNJG_03577.
- Phosphatidylglycerol (ditetradecanoyl, n-C14:0) [cytosol] + ATP(4-) [cytosol] + H2O [cytosol] -> Phosphatidylglycerol (ditetradecanoyl, n-C14:0) [periplasm] + ADP(3-) [cytosol] + hydron [cytosol] + phosphate [cytosol]. Phosphatidylglycerol transport via ABC system (n-C14:0, periplasm), encoded by LKOMKNJG_03577.
- Phosphatidylglycerol (ditetradec-7-enoyl, n-C14:1) [cytosol] + ATP(4-) [cytosol] + H2O [cytosol] -> Phosphatidylglycerol (ditetradec-7-enoyl, n-C14:1) [periplasm] + ADP(3-) [cytosol] + hydron [cytosol] + phosphate [cytosol]. Phosphatidylglycerol transport via ABC system (n-C14:1, periplasm), encoded by LKOMKNJG_03577.
- 1,2 ditetradecanoylglycerol [periplasm] -> 1,2 ditetradecanoylglycerol [cytosol]. 1,2 diacylglycerol transport via flipping (periplasm to cytoplasm, n-C14:0), no gene assigned.
- Phosphatidylglycerol (dioctadecanoyl, n-C18:0) [cytosol] + ATP(4-) [cytosol] + H2O [cytosol] -> Phosphatidylglycerol (dioctadecanoyl, n-C18:0) [periplasm] + ADP(3-) [cytosol] + hydron [cytosol] + phosphate [cytosol]. Phosphatidylglycerol transport via ABC system (n-C18:0, periplasm), encoded by LKOMKNJG_03577.
- 1,2-dipalmitoyl-sn-glycerol [periplasm] -> 1,2-dipalmitoyl-sn-glycerol [cytosol]. 1,2 diacylglycerol transport via flipping (periplasm to cytoplasm, n-C16:0), no gene assigned.
- Phosphatidylglycerol (dioctadec-11-enoyl, n-C18:1) [cytosol] + ATP(4-) [cytosol] + H2O [cytosol] -> Phosphatidylglycerol (dioctadec-11-enoyl, n-C18:1) [periplasm] + ADP(3-) [cytosol] + hydron [cytosol] + phosphate [cytosol]. Phosphatidylglycerol transport via ABC system (n-C18:1, periplasm), encoded by LKOMKNJG_03577.
- Phosphatidylglycerophosphate (ditetradec-7-enoyl, n-C14:1) [cytosol] + ATP(4-) [cytosol] + H2O [cytosol] -> Phosphatidylglycerophosphate (ditetradec-7-enoyl, n-C14:1) [periplasm] + ADP(3-) [cytosol] + hydron [cytosol] + phosphate [cytosol]. Phosphatidylglycerophosphate transport via ABC system (n-C14:1, periplasm), encoded by LKOMKNJG_03577.
- Phosphatidylglycerophosphate (dihexadecanoyl, n-C16:0) [cytosol] + ATP(4-) [cytosol] + H2O [cytosol] -> Phosphatidylglycerophosphate (dihexadecanoyl, n-C16:0) [periplasm] + ADP(3-) [cytosol] + hydron [cytosol] + phosphate [cytosol]. Phosphatidylglycerophosphate transport via ABC system (n-C16:0, periplasm), encoded by LKOMKNJG_03577.
- 1,2-dioctadecanoyl-sn-glycerol [periplasm] -> 1,2-dioctadecanoyl-sn-glycerol [cytosol]. 1,2 diacylglycerol transport via flipping (periplasm to cytoplasm, n-C18:0), no gene assigned.
- Phosphatidylglycerophosphate (dioctadecanoyl, n-C18:0) [cytosol] + ATP(4-) [cytosol] + H2O [cytosol] -> Phosphatidylglycerophosphate (dioctadecanoyl, n-C18:0) [periplasm] + ADP(3-) [cytosol] + hydron [cytosol] + phosphate [cytosol]. Phosphatidylglycerophosphate transport via ABC system (n-C18:0, periplasm), encoded by LKOMKNJG_03577.
- ATP(4-) [cytosol] + H2O [cytosol] + 1,2-dimyrsitoylphosphatidate(2-) [cytosol] -> ADP(3-) [cytosol] + hydron [cytosol] + 1,2-dimyrsitoylphosphatidate(2-) [periplasm] + phosphate [cytosol]. phosphatidate transport via ABC system (n-C14:0, periplasm), encoded by LKOMKNJG_03577.
- 1,2-dilauroyl-sn-glycerol [periplasm] -> 1,2-dilauroyl-sn-glycerol [cytosol]. 1,2 diacylglycerol transport via flipping (periplasm to cytoplasm, n-C12:0), no gene assigned.
- Phosphatidylglycerol (didodecanoyl, n-C12:0) [cytosol] + ATP(4-) [cytosol] + H2O [cytosol] -> Phosphatidylglycerol (didodecanoyl, n-C12:0) [periplasm] + ADP(3-) [cytosol] + hydron [cytosol] + phosphate [cytosol]. Phosphatidylglycerol transport via ABC system (n-C12:0, periplasm), encoded by LKOMKNJG_03577.
- Phosphatidylethanolamine (ditetradecanoyl, n-C14:0) [cytosol] + ATP(4-) [cytosol] + H2O [cytosol] -> Phosphatidylethanolamine (ditetradecanoyl, n-C14:0) [periplasm] + ADP(3-) [cytosol] + hydron [cytosol] + phosphate [cytosol]. Phosphatidylethanolamine transport via ABC system (n-C14:0, periplasm), encoded by LKOMKNJG_03577.
- PE(0:0/14:0) [periplasm] -> PE(0:0/14:0) [cytosol]. 2-Acyl-sn-glycero-3-phosphoethanolamine (n-C14:0) transporter via facilitated diffusion (periplasm), encoded by LKOMKNJG_00997.
- 2-hexadecanoyl-sn-glycero-3-phosphoethanolamine zwitterion [periplasm] -> 2-hexadecanoyl-sn-glycero-3-phosphoethanolamine zwitterion [cytosol]. 2-Acyl-sn-glycero-3-phosphoethanolamine (n-C16:0) transporter via facilitated diffusion (periplasm), encoded by LKOMKNJG_00997.
- 2-octadecanoyl-sn-glycero-3-phosphoethanolamine [periplasm] -> 2-octadecanoyl-sn-glycero-3-phosphoethanolamine [cytosol]. 2-Acyl-sn-glycero-3-phosphoethanolamine (n-C18:0) transporter via facilitated diffusion (periplasm), encoded by LKOMKNJG_00997.
- 2-Acyl-sn-glycero-3-phosphoethanolamine (n-C14:1) [periplasm] -> 2-Acyl-sn-glycero-3-phosphoethanolamine (n-C14:1) [cytosol]. 2-Acyl-sn-glycero-3-phosphoethanolamine (n-C14:1) transporter via facilitated diffusion (periplasm), encoded by LKOMKNJG_00997.
- 2-Acyl-sn-glycero-3-phosphoethanolamine (n-C16:1) [periplasm] -> 2-Acyl-sn-glycero-3-phosphoethanolamine (n-C16:1) [cytosol]. 2-Acyl-sn-glycero-3-phosphoethanolamine (n-C16:1) transporter via facilitated diffusion (periplasm), encoded by LKOMKNJG_00997.
- 2-hexadec-9-enoyl-sn-glycerol 3-phosphate [periplasm] -> 2-hexadec-9-enoyl-sn-glycerol 3-phosphate [cytosol]. 2-Acyl-sn-glycero-3-phosphatidate (n-C16:1) transporter via facilitated diffusion (periplasm), encoded by LKOMKNJG_00997.
- 2-octadec-11-enoyl-sn-glycerol 3-phosphate [periplasm] -> 2-octadec-11-enoyl-sn-glycerol 3-phosphate [cytosol]. 2-Acyl-sn-glycero-3-phosphatidate (n-C18:1) transporter via facilitated diffusion (periplasm), encoded by LKOMKNJG_00997.
- 2-Acyl-sn-glycero-3-phosphoglycerol (n-C12:0) [periplasm] -> 2-Acyl-sn-glycero-3-phosphoglycerol (n-C12:0) [cytosol]. 2-Acyl-sn-glycero-3-phosphoglycerol (n-C12:0) transporter via facilitated diffusion (periplasm), encoded by LKOMKNJG_00997.
- 1,2-ditetradec-7-enoyl-sn-glycerol 3-phosphate [cytosol] + ATP(4-) [cytosol] + H2O [cytosol] -> 1,2-ditetradec-7-enoyl-sn-glycerol 3-phosphate [periplasm] + ADP(3-) [cytosol] + hydron [cytosol] + phosphate [cytosol]. Phosphatidate transport via ABC system (n-C14:1, periplasm), encoded by LKOMKNJG_03577.
- 1,2-dihexadec-9-enoyl-sn-glycerol 3-phosphate [cytosol] + ATP(4-) [cytosol] + H2O [cytosol] -> 1,2-dihexadec-9-enoyl-sn-glycerol 3-phosphate [periplasm] + ADP(3-) [cytosol] + hydron [cytosol] + phosphate [cytosol]. Phosphatidate transport via ABC system (n-C16:1, periplasm), encoded by LKOMKNJG_03577.
- 1,2-dioctadecanoyl-sn-glycerol 3-phosphate [cytosol] + ATP(4-) [cytosol] + H2O [cytosol] -> 1,2-dioctadecanoyl-sn-glycerol 3-phosphate [periplasm] + ADP(3-) [cytosol] + hydron [cytosol] + phosphate [cytosol]. Phosphatidate transport via ABC system (n-C18:0, periplasm), encoded by LKOMKNJG_03577.
- Phosphatidylethanolamine (didodecanoyl, n-C12:0) [cytosol] + ATP(4-) [cytosol] + H2O [cytosol] -> Phosphatidylethanolamine (didodecanoyl, n-C12:0) [periplasm] + ADP(3-) [cytosol] + hydron [cytosol] + phosphate [cytosol]. Phosphatidylethanolamine transport via ABC system (n-C12:0, periplasm), encoded by LKOMKNJG_03577.
- ATP(4-) [cytosol] + H2O [cytosol] + 1,2-distearoylphosphatidylethanolamine zwitterion [cytosol] -> ADP(3-) [cytosol] + hydron [cytosol] + 1,2-distearoylphosphatidylethanolamine zwitterion [periplasm] + phosphate [cytosol]. phosphatidylethanolamine transport via ABC system (n-C18:0, periplasm), encoded by LKOMKNJG_03577.
- Protein disulfide isomerase II (oxidized) [periplasm] + Fused thiol:disulfide interchange protein (reduced) [cytosol] -> Protein disulfide isomerase II (reduced) [periplasm] + Fused thiol:disulfide interchange protein (oxidized) [cytosol]. Thiol:disulfide reductase (DsbC), encoded by LKOMKNJG_00920 and LKOMKNJG_04921.
- ATP(4-) [cytosol] + L-cysteinylglycine zwitterion [periplasm] + H2O [cytosol] -> ADP(3-) [cytosol] + L-cysteinylglycine zwitterion [cytosol] + hydron [cytosol] + phosphate [cytosol]. L-Cysteinylglycine (Cys-Gly) transport via ABC system (periplasm), encoded by LKOMKNJG_00254 and LKOMKNJG_00256 and LKOMKNJG_00255 and LKOMKNJG_00258 and LKOMKNJG_00257.
- 2-Acyl-sn-glycero-3-phosphoethanolamine (n-C18:1) [periplasm] -> 2-Acyl-sn-glycero-3-phosphoethanolamine (n-C18:1) [cytosol]. 2-Acyl-sn-glycero-3-phosphoethanolamine (n-C18:1) transporter via facilitated diffusion (periplasm), encoded by LKOMKNJG_00997.
- 2-tetradecanoyl-sn-glycerol 3-phosphate [periplasm] -> 2-tetradecanoyl-sn-glycerol 3-phosphate [cytosol]. 2-Acyl-sn-glycero-3-phosphatidate (n-C14:0) transporter via facilitated diffusion (periplasm), encoded by LKOMKNJG_00997.
- 2-hexadecanoyl-sn-glycerol 3-phosphate [periplasm] -> 2-hexadecanoyl-sn-glycerol 3-phosphate [cytosol]. 2-Acyl-sn-glycero-3-phosphatidate (n-C16:0) transporter via facilitated diffusion (periplasm), encoded by LKOMKNJG_00997.
- 2-octadecanoyl-sn-glycerol 3-phosphate [periplasm] -> 2-octadecanoyl-sn-glycerol 3-phosphate [cytosol]. 2-Acyl-sn-glycero-3-phosphatidate (n-C18:0) transporter via facilitated diffusion (periplasm), encoded by LKOMKNJG_00997.
- 2-tetradec-7-enoyl-sn-glycerol 3-phosphate [periplasm] -> 2-tetradec-7-enoyl-sn-glycerol 3-phosphate [cytosol]. 2-Acyl-sn-glycero-3-phosphatidate (n-C14:1) transporter via facilitated diffusion (periplasm), encoded by LKOMKNJG_00997.
- Phosphatidylethanolamine (dioctadec-11-enoyl, n-C18:1) [cytosol] + ATP(4-) [cytosol] + H2O [cytosol] -> Phosphatidylethanolamine (dioctadec-11-enoyl, n-C18:1) [periplasm] + ADP(3-) [cytosol] + hydron [cytosol] + phosphate [cytosol]. Phosphatidylethanolamine transport via ABC system (n-C18:1, periplasm), encoded by LKOMKNJG_03577.
- 1,2-di-palmitoleoyl-2-sn-glycerol [periplasm] -> 1,2-di-palmitoleoyl-2-sn-glycerol [cytosol]. 1,2 diacylglycerol transport via flipping (periplasm to cytoplasm, n-C16:1), no gene assigned.
- 1,2-di-[(11Z)-octadecenoyl]glycerol [periplasm] -> 1,2-di-[(11Z)-octadecenoyl]glycerol [cytosol]. 1,2 diacylglycerol transport via flipping (periplasm to cytoplasm, n-C18:1), no gene assigned.
- Fused thiol:disulfide interchange protein (reduced) [cytosol] + Periplasmic disulfide isomerase/thiol-disulphide oxidase (oxidized) [periplasm] -> Fused thiol:disulfide interchange protein (oxidized) [cytosol] + Periplasmic disulfide isomerase/thiol-disulphide oxidase (reduced) [periplasm]. Thiol:disulfide reductase (DsbG), encoded by LKOMKNJG_03941 and LKOMKNJG_04921.
- sodium(1+) [periplasm] + propionate [periplasm] -> sodium(1+) [cytosol] + propionate [cytosol]. Na+/Propionate symporter (periplasm), encoded by LKOMKNJG_03412.
- D-xylonate [periplasm] <-> D-xylonate [cytosol]. D-xylonate reversible tranposrt (periplasm), no gene assigned.
- 2-deoxy-D-glucopyranose [periplasm] + phosphonatoenolpyruvate [cytosol] -> 2-deoxy-D-glucopyranose 6-phosphate(2-) [cytosol] + pyruvate [cytosol]. 2-Deoxy-D-glucose transport via PEP:Pyr PTS (periplasm), encoded by LKOMKNJG_01423 and LKOMKNJG_02259 and LKOMKNJG_02257 and LKOMKNJG_01422 and LKOMKNJG_02258.
- hydroquinone O-beta-D-glucopyranoside [periplasm] + phosphonatoenolpyruvate [cytosol] -> arbutin 6-phosphate(2-) [cytosol] + pyruvate [cytosol]. arbutin transport via PEP:Pyr PTS (periplasm), encoded by LKOMKNJG_01123 and LKOMKNJG_01422 and LKOMKNJG_01423.
- pyridoxal [periplasm] -> pyridoxal [cytosol]. pyridoxal import, no gene assigned.
- pyridoxine [periplasm] -> pyridoxine [cytosol]. pyridoxine import, no gene assigned.
- pyridoxaminium(1+) [periplasm] -> pyridoxaminium(1+) [cytosol]. pyridoxamine import, no gene assigned.
- N,N'-diacetylchitobiose [periplasm] + phosphonatoenolpyruvate [cytosol] -> diacetylchitobiose-6'-phosphate(2-) [cytosol] + pyruvate [cytosol]. chitobiose transport via PEP:Pyr PTS (periplasm), encoded by (LKOMKNJG_02342 and LKOMKNJG_02343 and LKOMKNJG_02344) and LKOMKNJG_01423 and LKOMKNJG_01422.
- fluoride [cytosol] -> fluoride [periplasm]. F- efflux transport, encoded by LKOMKNJG_03921.
- 3-sulfopropanediol(1-) [cytosol] -> 3-sulfopropanediol(1-) [periplasm]. 2,3-dihydroxypropane 1-sulfonate transporter, encoded by LKOMKNJG_05221.
- 6-sulfo-alpha-D-quinovose(1-) [periplasm] -> 6-sulfo-alpha-D-quinovose(1-) [cytosol]. sulfoquinovose transporter, encoded by LKOMKNJG_05222.
- (-)-quinic acid [periplasm] <-> (-)-quinic acid [cytosol]. Quinate transport (periplasm), no gene assigned.
- ATP(4-) [cytosol] + glycerol 2-phosphate(2-) [periplasm] + H2O [cytosol] -> ADP(3-) [cytosol] + glycerol 2-phosphate(2-) [cytosol] + hydron [cytosol] + phosphate [cytosol]. sn-Glycerol 2-phosphate transport via ABC system (periplasm), encoded by LKOMKNJG_00386 and LKOMKNJG_00383 and LKOMKNJG_00385 and LKOMKNJG_00384.
- L-cystine [cytosol] -> L-cystine [periplasm]. cystine efflux transport, encoded by LKOMKNJG_05143.
- FAD [cytosol] -> FAD [periplasm]. FAD transporter, periplasm, encoded by LKOMKNJG_02007.
- Poly-?-1,6-N-acetyl-D-glucosamine [cytosol] -> Poly-?-1,6-N-acetyl-D-glucosamine [periplasm]. Transport of poly-?-1,6-N-acetyl-D-glucosamine (poly-?-1,6-N-acetyl-D-glucosamine synthase), encoded by LKOMKNJG_03405 and LKOMKNJG_03404.
- pseudouridine [periplasm] -> pseudouridine [cytosol]. pseudouridine transport via permease, encoded by LKOMKNJG_01663.
- methane [cytosol] -> methane [periplasm]. Methane Transport(periplasm), no gene assigned.
- FMN [cytosol] -> FMN [periplasm]. FMN transporter, periplasm, encoded by LKOMKNJG_02007.
- copper(1+) [cytosol] -> copper(1+) [periplasm]. copper transport out via permease (no H+), encoded by LKOMKNJG_00529 or LKOMKNJG_04069 or LKOMKNJG_02820 or LKOMKNJG_03971 or LKOMKNJG_04898 or LKOMKNJG_00889 or LKOMKNJG_03690.
- CO2 [periplasm] <-> CO2 [cytosol]. CO2 transporter via diffusion (periplasm), spontaneous (no gene).
- acetaldehyde [periplasm] <-> acetaldehyde [cytosol]. acetaldehyde reversible transport (periplasm), spontaneous (no gene).
- formaldehyde [periplasm] <-> formaldehyde [cytosol]. formaldehyde transport via diffusion (periplasm), spontaneous (no gene).
- hydrogen sulfide [cytosol] -> hydrogen sulfide [periplasm]. h2s transport (periplasm), spontaneous (no gene).
- dihydrogen [periplasm] <-> dihydrogen [cytosol]. hydrogen transport diffusion (periplasm), spontaneous (no gene).
- methanol [periplasm] <-> methanol [cytosol]. Methanol reversible transport via diffusion (periplasm), spontaneous (no gene).
- ethanol [periplasm] <-> ethanol [cytosol]. ethanol reversible transport via diffusion (periplasm), spontaneous (no gene).
- dimethyl sulfoxide [periplasm] <-> dimethyl sulfoxide [cytosol]. Dimethyl sulfoxide transport via diffusion (periplasm), spontaneous (no gene).
- aldehydo-D-allose [periplasm] + ATP(4-) [cytosol] + H2O [cytosol] -> ADP(3-) [cytosol] + aldehydo-D-allose [cytosol] + hydron [cytosol] + phosphate [cytosol]. D-allose transport via ABC system (periplasm), encoded by GAP.
- 2-(alpha-D-mannosyl)-D-glycerate [periplasm] + phosphonatoenolpyruvate [cytosol] -> 2-O-(6-phospho-alpha-D-mannosyl)-D-glycerate [cytosol] + pyruvate [cytosol]. 2-O-alpha-mannosyl-D-glycerate transport via PEP:Pyr PTS (periplasm), encoded by GAP.
- galactitol [periplasm] + phosphonatoenolpyruvate [cytosol] -> galactitol 1-phosphate(2-) [cytosol] + pyruvate [cytosol]. Galactitol transport via PEP:Pyr PTS (periplasm), encoded by GAP.
- 2,3-diketogulonate [periplasm] + sodium(1+) [periplasm] -> 2,3-diketogulonate [cytosol] + sodium(1+) [cytosol]. Na+/ 2,3-Dioxo-L-gulonate symport (periplasm), encoded by GAP.
- ATP(4-) [cytosol] + H2O [cytosol] + methylphosphonate(1-) [periplasm] -> ADP(3-) [cytosol] + hydron [cytosol] + methylphosphonate(1-) [cytosol] + phosphate [cytosol]. methylpshophonic acid abc transporter, encoded by GAP.
- ATP(4-) [cytosol] + H2O [cytosol] + L-valine zwitterion [periplasm] -> ADP(3-) [cytosol] + hydron [cytosol] + phosphate [cytosol] + L-valine zwitterion [cytosol]. L-valine transport via ABC system (periplasm), encoded by LKOMKNJG_00378 and LKOMKNJG_00379 and LKOMKNJG_00373 and LKOMKNJG_00380 and LKOMKNJG_00381.
- hydron [periplasm] + L-valine zwitterion [cytosol] -> hydron [cytosol] + L-valine zwitterion [periplasm]. L-valine transport out via proton antiport (periplasm), encoded by (LKOMKNJG_01156 and LKOMKNJG_01157) or LKOMKNJG_04916.
- hydron [periplasm] + L-valine zwitterion [periplasm] -> hydron [cytosol] + L-valine zwitterion [cytosol]. L-valine reversible transport via proton symport (periplasm), encoded by LKOMKNJG_04137.
- L-alanine [periplasm] + ATP(4-) [cytosol] + H2O [cytosol] -> ADP(3-) [cytosol] + L-alanine [cytosol] + hydron [cytosol] + phosphate [cytosol]. L-alanine transport via ABC system (periplasm), encoded by LKOMKNJG_00381 and LKOMKNJG_00379 and LKOMKNJG_00380 and LKOMKNJG_00373 and LKOMKNJG_00378.
- L-alanine [cytosol] -> L-alanine [periplasm]. L-alanine export via facilited diffusion, encoded by LKOMKNJG_01170.
- L-alanine [periplasm] + sodium(1+) [periplasm] -> L-alanine [cytosol] + sodium(1+) [cytosol]. L-alanine transport in via sodium symport (periplasm), encoded by LKOMKNJG_04663.
- L-alanine [periplasm] + hydron [periplasm] -> L-alanine [cytosol] + hydron [cytosol]. L-alanine transport in via proton symport (periplasm), encoded by LKOMKNJG_04848 or LKOMKNJG_04927.
- ATP(4-) [cytosol] + L-cysteine zwitterion [periplasm] + H2O [cytosol] -> ADP(3-) [cytosol] + L-cysteine zwitterion [cytosol] + hydron [cytosol] + phosphate [cytosol]. L-cysteine uptake via ABC system (periplasm) (EC 3.6.3.21), encoded by LKOMKNJG_02128 and LKOMKNJG_02126 and LKOMKNJG_02129.
- ATP(4-) [cytosol] + L-cysteine zwitterion [cytosol] + H2O [cytosol] -> ADP(3-) [cytosol] + L-cysteine zwitterion [periplasm] + hydron [cytosol] + phosphate [cytosol]. L-cysteine export via ABC system (cytoplasm to periplasm) (EC 3.6.3.21), encoded by LKOMKNJG_03602 and LKOMKNJG_03603.
- L-cysteine zwitterion [cytosol] -> L-cysteine zwitterion [periplasm]. L-cysteine export via facilitated transport, encoded by LKOMKNJG_01259 or LKOMKNJG_02654.
- ATP(4-) [cytosol] + H2O [cytosol] + L-leucine zwitterion [periplasm] -> ADP(3-) [cytosol] + hydron [cytosol] + L-leucine zwitterion [cytosol] + phosphate [cytosol]. L-leucine transport via ABC system (periplasm), encoded by (LKOMKNJG_00380 and LKOMKNJG_00373 and LKOMKNJG_00378 and LKOMKNJG_00381 and LKOMKNJG_00379) or (LKOMKNJG_00377 and LKOMKNJG_00379 and LKOMKNJG_00380 and LKOMKNJG_00378 and LKOMKNJG_00381).
- hydron [periplasm] + L-leucine zwitterion [cytosol] -> hydron [cytosol] + L-leucine zwitterion [periplasm]. L-leucine transport out via proton antiport (periplasm), encoded by LKOMKNJG_02279 or LKOMKNJG_04916.
- hydron [periplasm] + L-leucine zwitterion [periplasm] -> hydron [cytosol] + L-leucine zwitterion [cytosol]. L-leucine reversible transport via proton symport (periplasm), encoded by LKOMKNJG_04137.
- ATP(4-) [cytosol] + H2O [cytosol] + L-methionine [periplasm] -> ADP(3-) [cytosol] + hydron [cytosol] + L-methionine [cytosol] + phosphate [cytosol]. L-methionine transport via ABC system (periplasm), encoded by LKOMKNJG_04419 and LKOMKNJG_04420 and LKOMKNJG_04418.
- hydron [periplasm] + L-methionine [cytosol] -> hydron [cytosol] + L-methionine [periplasm]. L-methionine tranport out via proton antiport (periplasm), encoded by LKOMKNJG_02279 or LKOMKNJG_04916.
- sodium(1+) [periplasm] + L-serine [periplasm] -> sodium(1+) [cytosol] + L-serine [cytosol]. L-serine via sodium symport (periplasm), encoded by LKOMKNJG_00727.
- L-serine [cytosol] -> L-serine [periplasm]. L-serine export via facilitated transport, encoded by LKOMKNJG_02654.
- hydron [periplasm] + L-serine [periplasm] -> hydron [cytosol] + L-serine [cytosol]. L-serine reversible transport via proton symport (periplasm), encoded by LKOMKNJG_01037 or LKOMKNJG_00702.
- ATP(4-) [cytosol] + H2O [cytosol] + L-isoleucine zwitterion [periplasm] -> ADP(3-) [cytosol] + hydron [cytosol] + L-isoleucine zwitterion [cytosol] + phosphate [cytosol]. L-isoleucine transport via ABC system (periplasm), encoded by LKOMKNJG_00379 and LKOMKNJG_00380 and LKOMKNJG_00373 and LKOMKNJG_00378 and LKOMKNJG_00381.
- hydron [periplasm] + L-isoleucine zwitterion [cytosol] -> hydron [cytosol] + L-isoleucine zwitterion [periplasm]. L-isoleucine transport out via proton antiport (periplasm), encoded by LKOMKNJG_04916.
- hydron [periplasm] + L-isoleucine zwitterion [periplasm] -> hydron [cytosol] + L-isoleucine zwitterion [cytosol]. L-isoleucine reversible transport via proton symport (periplasm), encoded by LKOMKNJG_04137.
- ATP(4-) [cytosol] + H2O [cytosol] + spermidine(3+) [periplasm] -> ADP(3-) [cytosol] + hydron [cytosol] + phosphate [cytosol] + spermidine(3+) [cytosol]. spermidine transport via ABC system (periplasm) (EC 3.6.3.31), encoded by (LKOMKNJG_03199 and LKOMKNJG_03132 and LKOMKNJG_03198 and LKOMKNJG_03131) or (LKOMKNJG_02754 and LKOMKNJG_02755 and LKOMKNJG_02756 and LKOMKNJG_02757).
- hydron [periplasm] + spermidine(3+) [cytosol] -> hydron [cytosol] + spermidine(3+) [periplasm]. spermidine transport out via proton antiport (periplasm), encoded by LKOMKNJG_02485 and LKOMKNJG_02486.
- ATP(4-) [cytosol] + glutathionate(1-) [periplasm] + H2O [cytosol] -> ADP(3-) [cytosol] + glutathionate(1-) [cytosol] + hydron [cytosol] + phosphate [cytosol]. Reduced glutathione via ABC system (periplasm), encoded by LKOMKNJG_03665 and LKOMKNJG_03666 and LKOMKNJG_03667 and LKOMKNJG_03664.
- ATP(4-) [cytosol] + glutathionate(1-) [cytosol] + H2O [cytosol] -> ADP(3-) [cytosol] + glutathionate(1-) [periplasm] + hydron [cytosol] + phosphate [cytosol]. glutathione export via ABC system (cytoplasm to periplasm), encoded by LKOMKNJG_03603 and LKOMKNJG_03602.
- glycine [periplasm] + sodium(1+) [periplasm] -> glycine [cytosol] + sodium(1+) [cytosol]. glycine transport in via sodium symport (periplasm), encoded by LKOMKNJG_04663.
- glycine [cytosol] <-> glycine [periplasm]. glycine transport via facillitated diffusion, encoded by LKOMKNJG_05165.
- glycine [periplasm] + hydron [periplasm] -> glycine [cytosol] + hydron [cytosol]. glycine transport in via proton symport (periplasm), encoded by LKOMKNJG_02276 or LKOMKNJG_04848.
- beta-alanine [periplasm] + hydron [periplasm] -> beta-alanine [cytosol] + hydron [cytosol]. beta-alanine transport in via proton symport (periplasm), encoded by LKOMKNJG_04848.
- D-alanine [periplasm] + hydron [periplasm] -> D-alanine [cytosol] + hydron [cytosol]. D-alanine transport in via proton symport (periplasm), encoded by LKOMKNJG_04848.
- L-galactonate [periplasm] + hydron [periplasm] -> L-galactonate [cytosol] + hydron [cytosol]. L-galactonate transport via proton symport (periplasm), encoded by LKOMKNJG_04716.
- hydron [periplasm] + thymine [cytosol] -> hydron [cytosol] + thymine [periplasm]. thymine transport out via proton antiport (periplasm), no gene assigned.
- ethanolaminium(1+) [periplasm] + hydron [periplasm] -> ethanolaminium(1+) [cytosol] + hydron [cytosol]. ethanolamine transport in via proton symport, no gene assigned.
- L-alanyl-L-glutamate(1-) [periplasm] + hydron [periplasm] -> L-alanyl-L-glutamate(1-) [cytosol] + hydron [cytosol]. L-alanyl-L-glutamate transport in via proton symport (periplasm), encoded by LKOMKNJG_02447 or LKOMKNJG_00314 or LKOMKNJG_04927 or LKOMKNJG_03845.
- L-alanyl-D-glutamate(1-) [periplasm] + hydron [periplasm] -> L-alanyl-D-glutamate(1-) [cytosol] + hydron [cytosol]. L-alanyl-D-glutamate transport in via proton symport (periplasm), encoded by LKOMKNJG_03845 or LKOMKNJG_02447 or LKOMKNJG_00314 or LKOMKNJG_04927.
- biotinate [periplasm] + hydron [periplasm] -> biotinate [cytosol] + hydron [cytosol]. Biotin transport via proton symport (periplasm), no gene assigned.
- 3 hydron [periplasm] + D-tartrate(2-) [periplasm] -> 3 hydron [cytosol] + D-tartrate(2-) [cytosol]. D-tartrate transport via proton symport (3 H) (periplasm), encoded by LKOMKNJG_04935.
- (2R,4S)-2-methyltetrahydrofuran-2,3,3,4-tetrol [cytosol] -> (2R,4S)-2-methyltetrahydrofuran-2,3,3,4-tetrol [periplasm]. quorum signal AI-2 exporter, encoded by LKOMKNJG_02484.
- ATP(4-) [cytosol] + H2O [cytosol] + (2R,4S)-2-methyltetrahydrofuran-2,3,3,4-tetrol [periplasm] -> ADP(3-) [cytosol] + hydron [cytosol] + (2R,4S)-2-methyltetrahydrofuran-2,3,3,4-tetrol [cytosol] + phosphate [cytosol]. autoinducer-2 ABC transporter, encoded by LKOMKNJG_02671 and LKOMKNJG_02674 and LKOMKNJG_02672 and LKOMKNJG_02673.
- Cholate c [cytosol] + hydron [periplasm] -> Cholate c [periplasm] + hydron [cytosol]. cholate transport via proton antiport, encoded by LKOMKNJG_04734.
- 4-hydroxybenzoate [cytosol] + hydron [periplasm] -> 4-hydroxybenzoate [periplasm] + hydron [cytosol]. 4-hydroxybenzoate transport out via antiporter, encoded by LKOMKNJG_00580 and LKOMKNJG_00579.
- hydron [periplasm] + 3H-indole [periplasm] -> hydron [cytosol] + 3H-indole [cytosol]. Indole transport via proton symport, irreversible (periplasm), encoded by LKOMKNJG_00653.
- 1-O-methyl-Beta-D-glucuronate [periplasm] + hydron [periplasm] -> 1-O-methyl-Beta-D-glucuronate [cytosol] + hydron [cytosol]. 1-O-methyl-Beta-D-glucuronate transport via proton symport (periplasm), encoded by LKOMKNJG_02468.
- hydron [periplasm] + 7H-purine-2,6,8-triol [periplasm] -> hydron [cytosol] + 7H-purine-2,6,8-triol [cytosol]. uric acid transporter, encoded by LKOMKNJG_00926.
- hydron [periplasm] + uridine [periplasm] -> hydron [cytosol] + uridine [cytosol]. uridine transport in via proton symport (periplasm), encoded by GAP.
- hydron [periplasm] + L-xylulose [periplasm] -> hydron [cytosol] + L-xylulose [cytosol]. L-xylulose transport in via proton symport (periplasm), encoded by GAP.
- hydron [periplasm] + S-methyl-L-methionine [periplasm] -> hydron [cytosol] + S-methyl-L-methionine [cytosol]. S-methylmethionine permease (periplasm), encoded by GAP.
- D-galactonate [periplasm] + hydron [periplasm] -> D-galactonate [cytosol] + hydron [cytosol]. D-galactonate transport via proton symport (periplasm), encoded by GAP.